Pathway: Metabolic pathways - Nicotiana tabacum (common tobacco) (part 11 of 15)
KEGG pathway nta01100
Organism: Nicotiana tabacum (common tobacco) (Eukaryotes > Plants > Eudicots > Nightshade family)
Projected from a reference pathway through KEGG orthologs, so not all of it need apply to this organism.

## Further reactions
3-Methyl-2-oxobutanoic acid <=> [Dihydrolipoyllysine-residue (2-methylpropanoyl)transferase] S-(2-methylpropanoyl)dihydrolipoyllysine. 3-Methyl-2-oxobutanoic acid + Enzyme N6-(lipoyl)lysine <=> [Dihydrolipoyllysine-residue (2-methylpropanoyl)transferase] S-(2-methylpropanoyl)dihydrolipoyllysine + CO2 (R01701, EC 1.2.4.4). Catalysed by 2-oxoisovalerate dehydrogenase E1 component subunit alpha: 107768963, 107769784, 107771953, 107786009, 107793791, 107805669, 107818320, 107819511; 2-oxoisovalerate dehydrogenase E1 component subunit beta: 107765383, 107799279, 107826062.
2-Oxobutanoate <=> 2-(alpha-Hydroxypropyl)thiamine diphosphate. 2-Oxobutanoate + Thiamin diphosphate <=> 2-(alpha-Hydroxypropyl)thiamine diphosphate + CO2 (R10996, EC 1.2.4.4). Catalysed by 2-oxoisovalerate dehydrogenase E1 component subunit alpha: 107768963, 107769784, 107771953, 107786009, 107793791, 107805669, 107818320, 107819511; 2-oxoisovalerate dehydrogenase E1 component subunit beta: 107765383, 107799279, 107826062.
2-(alpha-Hydroxypropyl)thiamine diphosphate <=> Enzyme N6-(S-propyldihydrolipoyl)lysine. 2-(alpha-Hydroxypropyl)thiamine diphosphate + Enzyme N6-(lipoyl)lysine <=> Enzyme N6-(S-propyldihydrolipoyl)lysine + Thiamin diphosphate (R10997, EC 1.2.4.4). Catalysed by 2-oxoisovalerate dehydrogenase E1 component subunit alpha: 107768963, 107769784, 107771953, 107786009, 107793791, 107805669, 107818320, 107819511; 2-oxoisovalerate dehydrogenase E1 component subunit beta: 107765383, 107799279, 107826062.
(S)-3-Methyl-2-oxopentanoic acid <=> [Dihydrolipoyllysine-residue (2-methylpropanoyl)transferase] S-(2-methylbutanoyl)dihydrolipoyllysine. (S)-3-Methyl-2-oxopentanoic acid + Enzyme N6-(lipoyl)lysine <=> [Dihydrolipoyllysine-residue (2-methylpropanoyl)transferase] S-(2-methylbutanoyl)dihydrolipoyllysine + CO2 (R04225, EC 1.2.4.4). Catalysed by 2-oxoisovalerate dehydrogenase E1 component subunit alpha: 107768963, 107769784, 107771953, 107786009, 107793791, 107805669, 107818320, 107819511; 2-oxoisovalerate dehydrogenase E1 component subunit beta: 107765383, 107799279, 107826062.
(S)-2-Methylbutanoyl-CoA <=> [Dihydrolipoyllysine-residue (2-methylpropanoyl)transferase] S-(2-methylbutanoyl)dihydrolipoyllysine. (S)-2-Methylbutanoyl-CoA + Enzyme N6-(dihydrolipoyl)lysine <=> CoA + [Dihydrolipoyllysine-residue (2-methylpropanoyl)transferase] S-(2-methylbutanoyl)dihydrolipoyllysine (R03174, EC 2.3.1.168). Catalysed by 2-oxoisovalerate dehydrogenase E2 component (dihydrolipoyl transacylase): 107783079, 107820956.
alpha-D-Glucose <=> D-Fructose (R00878, EC 5.3.1.5). Catalysed by xylose isomerase: 107761872, 107803724.
D-Fructose <=> D-Fructose 6-phosphate. ATP + D-Fructose <=> ADP + D-Fructose 6-phosphate (R00760, EC 2.7.1.1, 2.7.1.4). Catalysed by hexokinase: Hxk3, Hxk4b, 107780856, 107787915, Hxk6, Hxk2, Hxk1, 107803594, Hxk1a, Hxk4a, 107816110, 107819667; fructokinase: FRK4 (107774766), 107778295, 107779540, Frk1 (107782099), 107800516, 107810163, 107817420, FRK2 (107818999), 107827722, 107828739.
D-Fructose 1-phosphate <=> Glycerone phosphate. D-Fructose 1-phosphate <=> Glycerone phosphate + D-Glyceraldehyde (R02568, EC 4.1.2.13). Catalysed by fructose-bisphosphate aldolase, class I: 107759369, 107767559, 107767727, 107768435, 107771489, 107778620, 107781715, 107784214, 107784332, 107791431, 107797422, 107807065, 107821177, 107823486, 107823750, 107824494, 107829473.
alpha-D-Glucose <=> beta-D-Glucose (R01602, EC 5.1.3.3). Catalysed by aldose 1-epimerase: 107787170, 107787172, 107787173, 107787174, GP40, 107788085, NCAPP1, 107788424, 107788425, 107788426, 107788427, 107788802, 107802567, 107806061, 107829645, 142179590.
beta-D-Glucose <=> beta-D-Glucose 6-phosphate. ATP + beta-D-Glucose <=> ADP + beta-D-Glucose 6-phosphate (R01600, EC 2.7.1.1). Catalysed by hexokinase: Hxk3, Hxk4b, 107780856, 107787915, Hxk6, Hxk2, Hxk1, 107803594, Hxk1a, Hxk4a, 107816110, 107819667.
CTP <=> CMP. CTP + H2O <=> CMP + Diphosphate (R00515, EC 3.6.1.9). Catalysed by ectonucleotide pyrophosphatase/phosphodiesterase family member 1/3: 107800907, 107819665.
CMP <=> Cytidine. CMP + H2O <=> Cytidine + Orthophosphate (R00511, EC 3.1.3.5, 3.1.3.91). Catalysed by 5'/3'-nucleotidase: 107785519, 107786271, 107799132, 107800420, 107819473, 107822872, 107825669, 107827844; 7-methylguanosine nucleotidase: 107802662, 107825387.
Cytidine <=> Uridine. Cytidine + H2O <=> Uridine + Ammonia (R01878, EC 3.5.4.5). Catalysed by cytidine deaminase: 107790942, 107821611, 107823643.
Uridine <=> Uracil. Uridine + H2O <=> Uracil + D-Ribose (R01080, EC 3.2.2.3). Catalysed by uridine nucleosidase: 107760420, 107812569, 107821050, 107829326, 107829476.
Malonate <=> Malonyl-CoA. ATP + Malonate + CoA <=> AMP + Diphosphate + Malonyl-CoA (R12300, EC 6.2.1.76, 6.2.1.-). Catalysed by malonyl-CoA/methylmalonyl-CoA synthetase: 107769691, 107773712, 107785193, 107789300, 107800203, 107812885.
Uracil <=> Pseudouridine 5'-phosphate. Uracil + D-Ribose 5-phosphate <=> Pseudouridine 5'-phosphate + H2O (R01055, EC 4.2.1.70). Catalysed by pseudouridylate synthase: 107794177, 107823838.
CMP <=> Cytidine. ATP + Cytidine <=> ADP + CMP (R00513, EC 2.7.1.48). Catalysed by uridine kinase: 107778619, 107780921, 107781799, 107784213, 107788651, 107790135, C365 (107792317), 107792772, 107806148, 107812662, 107816974, 107820974, 107821621.
CMP <=> Cytidine. UTP + Cytidine <=> UDP + CMP (R00516). Catalysed by uridine kinase: 107778619, 107780921, 107781799, 107784213, 107788651, 107790135, C365, 107792772, 107806148, 107812662, 107816974, 107820974, 107821621.
CMP <=> Cytidine. GTP + Cytidine <=> GDP + CMP (R00517, EC 2.7.1.48). Catalysed by uridine kinase: 107778619, 107780921, 107781799, 107784213, 107788651, 107790135, C365, 107792772, 107806148, 107812662, 107816974, 107820974, 107821621.
CMP <=> Cytidine. dATP + Cytidine <=> dADP + CMP (R01548). Catalysed by uridine kinase: 107778619, 107780921, 107781799, 107784213, 107788651, 107790135, C365, 107792772, 107806148, 107812662, 107816974, 107820974, 107821621.
CMP <=> Cytidine. dGTP + Cytidine <=> dGDP + CMP (R02091). Catalysed by uridine kinase: 107778619, 107780921, 107781799, 107784213, 107788651, 107790135, C365, 107792772, 107806148, 107812662, 107816974, 107820974, 107821621.
CMP <=> Cytidine. dCTP + Cytidine <=> dCDP + CMP (R02371). Catalysed by uridine kinase: 107778619, 107780921, 107781799, 107784213, 107788651, 107790135, C365, 107792772, 107806148, 107812662, 107816974, 107820974, 107821621.
CMP <=> Cytidine. dUTP + Cytidine <=> dUDP + CMP (R02372). Catalysed by uridine kinase: 107778619, 107780921, 107781799, 107784213, 107788651, 107790135, C365, 107792772, 107806148, 107812662, 107816974, 107820974, 107821621.
CTP <=> CDP. CTP + H2O <=> CDP + Orthophosphate (R00569, EC 3.6.1.5). Catalysed by apyrase: 107771380, 107815554; apyrase: 107764352, 107769955, APY1, 107774476, 107783879, 107786853, 107798219, 107817214.
CDP <=> CMP. ATP + CMP <=> ADP + CDP (R00512, EC 2.7.4.14). Catalysed by UMP-CMP kinase: 107778492, 107779924, 107812008, 107815536, 107830661, 107831858.
CDP <=> CMP. CDP + H2O <=> CMP + Orthophosphate (R00514, EC 3.6.1.5). Catalysed by apyrase: 107771380, 107815554; apyrase: 107764352, 107769955, APY1, 107774476, 107783879, 107786853, 107798219, 107817214.
dCTP <=> dCMP. dCTP + H2O <=> dCMP + Diphosphate (R01668, EC 3.6.1.12). Catalysed by dCTP diphosphatase: 107765557, 107766741, 107788382, 107792941, 107804914, 107804932, 107819551, 107831666.
UTP <=> UDP. UTP + H2O <=> UDP + Orthophosphate (R00159, EC 3.6.1.5). Catalysed by apyrase: 107771380, 107815554; apyrase: 107764352, 107769955, APY1, 107774476, 107783879, 107786853, 107798219, 107817214.
dUDP <=> dUMP. ATP + dUMP <=> ADP + dUDP (R02098, EC 2.7.4.9). Catalysed by dTMP kinase: 107767328, 107767530, 107768472, 107818071.
dUMP <=> dCMP. dCMP + H2O <=> dUMP + Ammonia (R01663, EC 3.5.4.12). Catalysed by dCMP deaminase: 107792164, 107814907.
Cadaverine <=> 5-Aminopentanal. Cadaverine + H2O + Oxygen <=> 5-Aminopentanal + Ammonia + Hydrogen peroxide (R06740, EC 1.4.3.21). Catalysed by primary-amine oxidase: 107759078, NtMPO2 (107763693), 107764910, 107767983, DAO1 (107768026), 107777119, 107778057, cuAO (107791110), 107795029, MPO1 (107807126), 107813960, 107832319.
(S)-2,3,4,5-Tetrahydropyridine-2-carboxylate <=> L-Pipecolate. L-Pipecolate + Oxygen <=> (S)-2,3,4,5-Tetrahydropyridine-2-carboxylate + Hydrogen peroxide (R02204, EC 1.5.3.7). Catalysed by sarcosine oxidase / L-pipecolate oxidase: 107809619, 107832757.
L-Serine <=> D-Serine (R00589, EC 5.1.1.18). Catalysed by serine racemase: 107781728, 107828409.
L-Serine <=> 5,10-Methylenetetrahydromethanopterin. L-Serine + 5,6,7,8-Tetrahydromethanopterin <=> 5,10-Methylenetetrahydromethanopterin + Glycine + H2O (R09099, EC 2.1.2.1). Catalysed by glycine hydroxymethyltransferase: 107759094, 107761184, 107761229, 107763666, 107766212, 107768438, 107771579, 107779841, 107785928, 107792415, 107799799, 107800464, 107803263, 107820931, 107824466, 107826181, 107830241, 107832456.
Chitin <=> N-Acetyl-D-glucosamine. Chitin + H2O <=> N-Acetyl-D-glucosamine + Chitin (R01206, EC 3.2.1.14). Catalysed by chitinase: 107759284, 107760638, 107760646, 107762121, 107770871, 107777898, 107778881, 107779287, 107782452, 107786713, 107789337, 107789975, chi-V (107790755), 107793288, 107800989, 107804142, 107807601, Pz (107812074), 107812825, 107812827, 107813808, 107814956, 107821994, 107825584, 107829511, 107829934; basic endochitinase B: CHN-A (107759005), 107762604, 107763561, Chn134 (107770733), PR-P (107771200), 107780391, CHN14 (107784434), 107789782, 107790992, 107822201, CHN-B (107826794).
Chitin <=> Chitobiose. Chitin + H2O <=> Chitobiose + Chitin (R02334, EC 3.2.1.14). Catalysed by chitinase: 107759284, 107760638, 107760646, 107762121, 107770871, 107777898, 107778881, 107779287, 107782452, 107786713, 107789337, 107789975, chi-V, 107793288, 107800989, 107804142, 107807601, Pz, 107812825, 107812827, 107813808, 107814956, 107821994, 107825584, 107829511, 107829934; basic endochitinase B: CHN-A, 107762604, 107763561, Chn134, PR-P, 107780391, CHN14, 107789782, 107790992, 107822201, CHN-B.
Chitobiose <=> N-Acetyl-D-glucosamine. Chitobiose + H2O <=> 2 N-Acetyl-D-glucosamine (R00022, EC 3.2.1.52). Catalysed by hexosaminidase: 107763291, 107803148, 107820274, 107820709, 107821265, 107824971.
Uroporphyrinogen I <=> Coproporphyrinogen I. Uroporphyrinogen I <=> Coproporphyrinogen I + 4 CO2 (R04972, EC 4.1.1.37). Catalysed by uroporphyrinogen decarboxylase: 107765624, 107768723, 107800512, 107807289, DCUP, 107829118.
Protoporphyrin <=> Magnesium protoporphyrin. ATP + Protoporphyrin + Magnesium cation + H2O <=> ADP + Orthophosphate + Magnesium protoporphyrin + 2 H+ (R03877, EC 6.6.1.1). Catalysed by magnesium chelatase subunit H: ChlH (107791852), 107802255; magnesium chelatase subunit D: 107788874, 107804319, 107820629; magnesium chelatase subunit I: CHLI (107764312), 107783891.
Magnesium protoporphyrin <=> Magnesium protoporphyrin monomethyl ester. S-Adenosyl-L-methionine + Magnesium protoporphyrin <=> S-Adenosyl-L-homocysteine + Magnesium protoporphyrin monomethyl ester (R04237, EC 2.1.1.11). Catalysed by magnesium-protoporphyrin O-methyltransferase: 107820682, 107822811.
Links NADPH + Magnesium protoporphyrin monomethyl ester and NADP+ + Divinylprotochlorophyllide. Magnesium protoporphyrin monomethyl ester + 3 NADPH + 3 H+ + 3 Oxygen <=> Divinylprotochlorophyllide + 3 NADP+ + 5 H2O (R10068, EC 1.14.13.81). Catalysed by magnesium-protoporphyrin IX monomethyl ester (oxidative) cyclase: 107777980, 107786828.
Protochlorophyllide <=> Chlorophyllide. Chlorophyllide + NADP+ <=> Protochlorophyllide + NADPH + H+ (R03845, EC 1.3.1.33). Catalysed by protochlorophyllide reductase: 107787316, 107793976, POR2 (107795891), 107804928, POR1 (107820326), 107825540.
Chlorophyllide <=> Chlorophyll a. Chlorophyll a + H2O <=> Chlorophyllide + Phytol (R05618, EC 3.1.1.14). Catalysed by chlorophyllase: 107767570, 107795708, 107812657, 107817300, 107820048, 107822816.
Chlorophyllide <=> Chlorophyll a. Chlorophyllide + Phytyl diphosphate <=> Chlorophyll a + Diphosphate (R06284, EC 2.5.1.62). Catalysed by chlorophyll/bacteriochlorophyll a synthase: CHLG (107781977), CHLG (107794961).
Chlorophyllide <=> 7(1)-Hydroxychlorophyllide a. Chlorophyllide + Oxygen + NADPH + H+ <=> 7(1)-Hydroxychlorophyllide a + H2O + NADP+ (R08203, EC 1.14.13.122). Catalysed by chlorophyllide a oxygenase: 107770885, 107788114, 107818187, 107824996.
7(1)-Hydroxychlorophyllide a <=> Chlorophyllide b. 7(1)-Hydroxychlorophyllide a + Oxygen + NADPH + H+ <=> Chlorophyllide b + 2 H2O + NADP+ (R08204, EC 1.14.13.122). Catalysed by chlorophyllide a oxygenase: 107770885, 107788114, 107818187, 107824996.
7(1)-Hydroxychlorophyllide a <=> Chlorophyllide b. 7(1)-Hydroxychlorophyllide a + NAD+ <=> Chlorophyllide b + NADH + H+ (R08914, EC 1.1.1.294). Catalysed by chlorophyll(ide) b reductase: 107761536, 107762138, 107819263, 107825949.
7(1)-Hydroxychlorophyllide a <=> Chlorophyllide b. 7(1)-Hydroxychlorophyllide a + NADP+ <=> Chlorophyllide b + NADPH + H+ (R08915, EC 1.1.1.294). Catalysed by chlorophyll(ide) b reductase: 107761536, 107762138, 107819263, 107825949.
Divinylprotochlorophyllide <=> Protochlorophyllide. Divinylprotochlorophyllide + NADPH + H+ <=> Protochlorophyllide + NADP+ (R06896, EC 1.3.1.75). Catalysed by divinyl chlorophyllide a 8-vinyl-reductase: 107774957, 107794507.
Heme <=> Heme O. Heme + H2O + trans,trans-Farnesyl diphosphate <=> Heme O + Diphosphate (R07411, EC 2.5.1.141). Catalysed by heme o synthase: 107780480, 107829283.
Heme O <=> Heme A. Heme O + H2O + 2 Acceptor <=> Heme A + 2 Reduced acceptor (R07412, EC 1.17.99.9). Catalysed by heme a synthase: 107763478, 107830583.
Heme <=> Biliverdin. Heme + 6 Reduced ferredoxin + 3 Oxygen + 6 H+ <=> Biliverdin + Fe2+ + CO + 6 Oxidized ferredoxin + 3 H2O (R11579, EC 1.14.15.20). Catalysed by heme oxygenase (biliverdin-producing, ferredoxin): HO1 (107792958), HO1 (107818591).
L-Proline <=> Hydroxyproline. L-Proline + 2-Oxoglutarate + Oxygen <=> Hydroxyproline + Succinate + CO2 (R01252, EC 1.14.11.2). Catalysed by prolyl 4-hydroxylase: 107759623, 107766012, 107768763, 107769382, 107769895, 107770127, NtP4H2.2 (107776929), 107781220, 107784132, 107786638, 107792403, 107793584, 107797624, 107798883, 107807436, 107812788, NtP4H2.1 (107815775), NtP4H1.2 (107826193), 107827856.
Hydroxyproline <=> L-1-Pyrroline-3-hydroxy-5-carboxylate. Hydroxyproline + NAD+ <=> L-1-Pyrroline-3-hydroxy-5-carboxylate + NADH + H+ (R03291, EC 1.5.1.2). Catalysed by pyrroline-5-carboxylate reductase: 107788377, 107814177.
Hydroxyproline <=> L-1-Pyrroline-3-hydroxy-5-carboxylate. Hydroxyproline + NADP+ <=> L-1-Pyrroline-3-hydroxy-5-carboxylate + NADPH + H+ (R03293, EC 1.5.1.2). Catalysed by pyrroline-5-carboxylate reductase: 107788377, 107814177.
alpha-D-Ribose 1-phosphate <=> D-Ribose 5-phosphate (R01057, EC 5.4.2.2). Catalysed by phosphoglucomutase: NtPPGM, 107781369, 107782098, 107794375, 107798006, 107832007.
UMP <=> UTP. UTP + H2O <=> UMP + Diphosphate (R00662, EC 3.6.1.9). Catalysed by ectonucleotide pyrophosphatase/phosphodiesterase family member 1/3: 107800907, 107819665.
UMP <=> Uridine. UMP + H2O <=> Uridine + Orthophosphate (R00963, EC 3.1.3.5). Catalysed by 5'/3'-nucleotidase: 107785519, 107786271, 107799132, 107800420, 107819473, 107822872, 107825669, 107827844.
UMP <=> Uracil. UMP + Diphosphate <=> Uracil + 5-Phospho-alpha-D-ribose 1-diphosphate (R00966, EC 2.4.2.9). Catalysed by uracil phosphoribosyltransferase: UPRTase (107787906), 107817808, 107827713.
UMP <=> Uridine. UTP + Uridine <=> UDP + UMP (R00967). Catalysed by uridine kinase: 107778619, 107780921, 107781799, 107784213, 107788651, 107790135, C365, 107792772, 107806148, 107812662, 107816974, 107820974, 107821621.
UMP <=> Uridine. GTP + Uridine <=> GDP + UMP (R00968, EC 2.7.1.48). Catalysed by uridine kinase: 107778619, 107780921, 107781799, 107784213, 107788651, 107790135, C365, 107792772, 107806148, 107812662, 107816974, 107820974, 107821621.
UMP <=> Uridine. ITP + Uridine <=> IDP + UMP (R00970). Catalysed by uridine kinase: 107778619, 107780921, 107781799, 107784213, 107788651, 107790135, C365, 107792772, 107806148, 107812662, 107816974, 107820974, 107821621.
UMP <=> Uridine. dGTP + Uridine <=> dGDP + UMP (R01880). Catalysed by uridine kinase: 107778619, 107780921, 107781799, 107784213, 107788651, 107790135, C365, 107792772, 107806148, 107812662, 107816974, 107820974, 107821621.
UMP <=> Uridine. dTTP + Uridine <=> dTDP + UMP (R02097). Catalysed by uridine kinase: 107778619, 107780921, 107781799, 107784213, 107788651, 107790135, C365, 107792772, 107806148, 107812662, 107816974, 107820974, 107821621.
UMP <=> Uridine. dCTP + Uridine <=> dCDP + UMP (R02327). Catalysed by uridine kinase: 107778619, 107780921, 107781799, 107784213, 107788651, 107790135, C365, 107792772, 107806148, 107812662, 107816974, 107820974, 107821621.
UMP <=> Uridine. dUTP + Uridine <=> dUDP + UMP (R02332). Catalysed by uridine kinase: 107778619, 107780921, 107781799, 107784213, 107788651, 107790135, C365, 107792772, 107806148, 107812662, 107816974, 107820974, 107821621.
Riboflavin <=> FMN. FMN + H2O <=> Riboflavin + Orthophosphate (R00548, EC 3.1.3.102, 3.1.3.2). Catalysed by tartrate-resistant acid phosphatase type 5: 107765970, 107777693, 107799288, 107801984, 107824707, 107824708, 107832097, 107832105; FMN hydrolase / 5-amino-6-(5-phospho-D-ribitylamino)uracil phosphatase: 107761659, 107798364; riboflavin kinase / FMN hydrolase: 107767188, 107774534, 107777103, 107779761.
FAD <=> FMN. FAD + H2O <=> AMP + FMN (R00160, EC 3.6.1.18, 3.6.1.9). Catalysed by ectonucleotide pyrophosphatase/phosphodiesterase family member 1/3: 107800907, 107819665; ADP-ribose/FAD diphosphatase: 107813369, 107829675.
Thiamin diphosphate <=> Thiamin monophosphate. Thiamin diphosphate + H2O <=> Thiamin monophosphate + Orthophosphate (R00615, EC 3.6.1.15, 3.6.1.-). Catalysed by nucleoside-triphosphatase: 107767997, 107781189; ribosome biogenesis GTPase / thiamine phosphate phosphatase: 107787854, 107788041.
Thiamin diphosphate <=> Thiamin triphosphate. Thiamin diphosphate + ADP <=> Thiamin triphosphate + AMP (R11319, EC 2.7.4.3). Catalysed by adenylate kinase: 107762502, 107770764, 107772238, 107778794, 107784862, 107798713, 107800414, 107804652, 107805011, 107805684, 107805894, 107806756, 107809513, 107815755, 107826177, 107831281, 107831765.
1-Phosphatidyl-D-myo-inositol <=> Inositol 1-phosphate. 1-Phosphatidyl-D-myo-inositol + H2O <=> Inositol 1-phosphate + 1,2-Diacyl-sn-glycerol (R03332, EC 3.1.4.11, 3.1.4.3). Catalysed by phospholipase C: 107760606, 107770634, 107775349, 107775713, 107779984, 107799394, 107801781, 107812485, 107821175; phosphatidylinositol phospholipase C, delta: 107759044, 107770942, 107780062, 107780064, 107781653, 107785291, 107790671, 107791596, 107804925, 107815540, 107816304, PLC3, 107823777.
Inositol 1-phosphate <=> myo-Inositol. Inositol 1-phosphate + H2O <=> myo-Inositol + Orthophosphate (R01185, EC 3.1.3.25). Catalysed by myo-inositol-1(or 4)-monophosphatase: 107761059, 107783384, 107821508; inositol-phosphate phosphatase / L-galactose 1-phosphate phosphatase: 107795668, 107801850, 107831188; inositol-phosphate phosphatase / L-galactose 1-phosphate phosphatase / histidinol-phosphatase: 107765195, 107767520, 107779235, 107791846, 107797228, 107815806.
myo-Inositol + CDP-diacylglycerol <=> 1-Phosphatidyl-D-myo-inositol. CDP-diacylglycerol + myo-Inositol <=> CMP + 1-Phosphatidyl-D-myo-inositol (R01802, EC 2.7.8.11). Catalysed by CDP-diacylglycerol--inositol 3-phosphatidyltransferase: 107778371, 107788433.
1-Phosphatidyl-D-myo-inositol <=> 1-Phosphatidyl-1D-myo-inositol 3-phosphate. ATP + 1-Phosphatidyl-D-myo-inositol <=> ADP + 1-Phosphatidyl-1D-myo-inositol 3-phosphate (R03362, EC 2.7.1.137). Catalysed by phosphatidylinositol 3-kinase: 107788462, PI3K (107795370).
1-Phosphatidyl-D-myo-inositol <=> 1-Phosphatidyl-1D-myo-inositol 3-phosphate. 1-Phosphatidyl-1D-myo-inositol 3-phosphate + H2O <=> 1-Phosphatidyl-D-myo-inositol + Orthophosphate (R03363, EC 3.1.3.67). Catalysed by phosphatidylinositol-3,4,5-trisphosphate 3-phosphatase and dual-specificity protein phosphatase PTEN: 107785220, 107792204, 107793083, 107798487, 107814783, 142171570.
1-Phosphatidyl-D-myo-inositol <=> 1-Phosphatidyl-1D-myo-inositol 4-phosphate. 1-Phosphatidyl-1D-myo-inositol 4-phosphate + H2O <=> 1-Phosphatidyl-D-myo-inositol + Orthophosphate (R11680, EC 3.1.3.-). Catalysed by phosphatidylinositol 4-phosphatase: 107799584.
1-Phosphatidyl-1D-myo-inositol 4-phosphate <=> 1-Phosphatidyl-D-myo-inositol 4,5-bisphosphate. 1-Phosphatidyl-D-myo-inositol 4,5-bisphosphate + H2O <=> 1-Phosphatidyl-1D-myo-inositol 4-phosphate + Orthophosphate (R04404, EC 3.1.3.36). Catalysed by inositol polyphosphate 5-phosphatase INPP5B/F: 107812880.
(GlcN)1 (Ino(acyl)-P)1 (Man)4 (EtN)2 (P)2 <=> (GlcN)1 (Ino(acyl)-P)1 (Man)4 (EtN)3 (P)3. Phosphatidylethanolamine + G00141 <=> 1,2-Diacyl-sn-glycerol + G00151 (R05924, EC 2.7.-.-). Catalysed by ethanolamine phosphate transferase 2 subunit G: 107796395.
Menaquinone <=> Menaquinol. Menaquinone + H+ + NADH <=> Menaquinol + NAD+ (R02964, EC 1.6.5.2). Catalysed by NAD(P)H dehydrogenase (quinone): 107761412, 107761616, 107762151, 107765136, 107786342, 107786454, 107788535, 107790925, 107793479, 107797989, 107805876, 107808878, 107817434, 107820139, 107829401.
2-Polyprenyl-6-methoxyphenol <=> 2-Polyprenyl-6-methoxy-1,4-benzoquinone. 2-Polyprenyl-6-methoxyphenol + Oxygen <=> 2-Polyprenyl-6-methoxy-1,4-benzoquinone + H2O (R08773, EC 1.14.13.-). Catalysed by 4-hydroxy-3-polyprenylbenzoate 5-hydroxylase / 2-methoxy-6-polyprenylphenol 4-hydroxylase: 107821407.
2-Polyprenyl-6-methoxy-1,4-benzoquinone <=> 2-Polyprenyl-3-methyl-6-methoxy-1,4-benzoquinone. 2-Polyprenyl-6-methoxy-1,4-benzoquinone + S-Adenosyl-L-methionine <=> 2-Polyprenyl-3-methyl-6-methoxy-1,4-benzoquinone + S-Adenosyl-L-homocysteine (R08774). Catalysed by 2-methoxy-6-polyprenyl-1,4-benzoquinol methylase: 107787278, 107827425.
L-Homocysteine <=> L-Methionine. S-Methyl-L-methionine + L-Homocysteine <=> 2 L-Methionine (R11063, EC 2.1.1.10). Catalysed by homocysteine S-methyltransferase: 107759758, 107796068, 107798163, 107799272, 107823528, 107831596.
UDP-N-acetylmuramoyl-L-alanyl-D-glutamyl-6-carboxy-L-lysyl-D-alanyl-D-alanine <=> Undecaprenyl-diphospho-N-acetylmuramoyl-L-alanyl-D-glutamyl-meso-2,6-diaminopimeloyl-D-alanyl-D-alanine. UDP-N-acetylmuramoyl-L-alanyl-D-glutamyl-6-carboxy-L-lysyl-D-alanyl-D-alanine + di-trans,poly-cis-Undecaprenyl phosphate <=> UMP + Undecaprenyl-diphospho-N-acetylmuramoyl-L-alanyl-D-glutamyl-meso-2,6-diaminopimeloyl-D-alanyl-D-alanine (R05630, EC 2.7.8.13). Catalysed by phospho-N-acetylmuramoyl-pentapeptide-transferase: 107774432, 107780930.
Undecaprenyl-diphospho-N-acetylmuramoyl-L-alanyl-D-glutamyl-meso-2,6-diaminopimeloyl-D-alanyl-D-alanine <=> Undecaprenyl-diphospho-N-acetylmuramoyl-(N-acetylglucosamine)-L-alanyl-D-glutamyl-meso-2,6-diaminopimeloyl-D-alanyl-D-alanine. Undecaprenyl-diphospho-N-acetylmuramoyl-L-alanyl-D-glutamyl-meso-2,6-diaminopimeloyl-D-alanyl-D-alanine + UDP-N-acetyl-alpha-D-glucosamine <=> Undecaprenyl-diphospho-N-acetylmuramoyl-(N-acetylglucosamine)-L-alanyl-D-glutamyl-meso-2,6-diaminopimeloyl-D-alanyl-D-alanine + UDP (R05032, EC 2.4.1.227). Catalysed by UDP-N-acetylglucosamine--N-acetylmuramyl-(pentapeptide) pyrophosphoryl-undecaprenol N-acetylglucosamine transferase: 107793075, 107825791.
UDP-glucose <=> D-Glucose 1-phosphate. UDP-glucose + H2O <=> UMP + D-Glucose 1-phosphate (R00287, EC 3.6.1.9). Catalysed by ectonucleotide pyrophosphatase/phosphodiesterase family member 1/3: 107800907, 107819665.
Sucrose <=> D-Glucose + D-Fructose. Sucrose + H2O <=> D-Fructose + D-Glucose (R00801, EC 3.2.1.20, 3.2.1.26). Catalysed by alpha-glucosidase: 107759721, 107763450, 107784100; beta-fructofuranosidase: 107762144, 107762439, 107765510, vi (107770131), 107773730, 107773859, Nin88 (107773961), 107790874, 107798454, 107801926, 107804620, 107807993, Ntbfruc1 (107808557), 107810155, 107826281, NtINV (107829060), 107829669.
alpha,alpha-Trehalose <=> D-Glucose. alpha,alpha-Trehalose + H2O <=> 2 D-Glucose (R00010, EC 3.2.1.28). Catalysed by alpha,alpha-trehalase: 107790848, 107800134, NtTRE (107800135).
UDP-glucose <=> Sucrose. UDP-glucose + D-Fructose <=> UDP + Sucrose (R00806, EC 2.4.1.13). Catalysed by sucrose synthase: 107766404, 107769655, 107771392, 107775584, 107775654, 107783276, 107786515, 107789130, SUSY (107789131), 107789475, 107796229, 107804066, 107830010.
UDP-glucose <=> alpha,alpha'-Trehalose 6-phosphate. UDP-glucose + alpha-D-Glucose 6-phosphate <=> UDP + alpha,alpha'-Trehalose 6-phosphate (R02737, EC 2.4.1.15). Catalysed by trehalose 6-phosphate synthase/phosphatase: 107762801, 107766640, 107770687, 107773876, 107783674, 107787237, 107793944, 107799906, 107805376, 107808783, 107809478, NtTPS (107810646), 107810838, 107819310, 107821671, 107825166, 107825525, 107825688, 107826322, 107826391.
alpha,alpha'-Trehalose 6-phosphate <=> alpha,alpha-Trehalose. alpha,alpha'-Trehalose 6-phosphate + H2O <=> alpha,alpha-Trehalose + Orthophosphate (R02778, EC 3.1.3.12). Catalysed by trehalose 6-phosphate phosphatase: 107762039, 107764344, 107774260, 107775771, 107778255, 107782340, 107783326, 107790906, 107793256, 107797277, 107806733, NtTPP (107814858), 107824080, 107828979, 107832745; trehalose 6-phosphate synthase/phosphatase: 107762801, 107766640, 107770687, 107773876, 107783674, 107787237, 107793944, 107799906, 107805376, 107808783, 107809478, NtTPS, 107810838, 107819310, 107821671, 107825166, 107825525, 107825688, 107826322, 107826391.
Cellobiose <=> D-Glucose. Cellobiose + H2O <=> 2 D-Glucose (R00306, EC 3.2.1.21). Catalysed by beta-glucosidase: 107769355, 107770347, 107777928, 107778887, 107796135, 107798023, 107803283, 107812453, 107816558; beta-glucosidase: 107759116, 107765532, 107765533, 107774577, 107780083, 107780085, 107782809, 107782964, 107783011, 107784216, 107785592, 107786397, 107794849, 107798662, 107810546, 107810849, 107817549, 107819408, 107821430, 107821815, 107822434; beta-glucosidase: 107762201, 107766388, 107769686, 107776431, 107778511, 107778519, 107781911, 107783665, 107790445, 107794260, 107797996, 107802083, 107802093, 107811992, 107811995, 107813087, 107830168, 107830217, 107830730, 107832842.
Cellulose <=> Cellodextrin. Cellulose + H2O <=> Cellulose + Cellodextrin (R11307, EC 3.2.1.4). Catalysed by endoglucanase: 107763290, 107763332, 107765734, 107770096, Cel2 (107774012), 107775257, 107776220, 107778715, 107785642, Cel4 (107788548), Cel7 (107790024), 107791860, Cel3 (107792901), 107795934, 107797425, 107797464, 107800052, 107807087, Cel8 (107807143), 107807901, 107811383, 107812595, 107812951, 107817306, 107820495, 107820555, 107821894, 107822668, 107823029, 107823613, 107824972.
Cellodextrin <=> Cellobiose. Cellodextrin + (n-2) H2O <=> (n-2) D-Glucose + Cellobiose (R02887, EC 3.2.1.21). Catalysed by beta-glucosidase: 107769355, 107770347, 107777928, 107778887, 107796135, 107798023, 107803283, 107812453, 107816558; beta-glucosidase: 107759116, 107765532, 107765533, 107774577, 107780083, 107780085, 107782809, 107782964, 107783011, 107784216, 107785592, 107786397, 107794849, 107798662, 107810546, 107810849, 107817549, 107819408, 107821430, 107821815, 107822434; beta-glucosidase: 107762201, 107766388, 107769686, 107776431, 107778511, 107778519, 107781911, 107783665, 107790445, 107794260, 107797996, 107802083, 107802093, 107811992, 107811995, 107813087, 107830168, 107830217, 107830730, 107832842.
Cellodextrin <=> Cellobiose (R11308, EC 3.2.1.4). Catalysed by endoglucanase: 107763290, 107763332, 107765734, 107770096, Cel2, 107775257, 107776220, 107778715, 107785642, Cel4, Cel7, 107791860, Cel3, 107795934, 107797425, 107797464, 107800052, 107807087, Cel8, 107807901, 107811383, 107812595, 107812951, 107817306, 107820495, 107820555, 107821894, 107822668, 107823029, 107823613, 107824972.
1,3-beta-D-Glucan <=> D-Glucose. 1,3-beta-D-Glucan + H2O <=> D-Glucose + 1,3-beta-D-Glucan (R00308, EC 3.2.1.39). Catalysed by glucan endo-1,3-beta-glucosidase 1/2/3: 107765119, 107790109, 107799671, 107806229, 107817900, 107827041; glucan endo-1,3-beta-glucosidase 4: 107794662, 107816139; glucan endo-1,3-beta-glucosidase 5/6: 107782686, 107805507, 107805773, 107807586, 107816549.
beta-D-Glucoside <=> D-Glucose. beta-D-Glucoside + H2O <=> D-Glucose + ROH (R03527, EC 3.2.1.21). Catalysed by beta-glucosidase: 107769355, 107770347, 107777928, 107778887, 107796135, 107798023, 107803283, 107812453, 107816558; beta-glucosidase: 107759116, 107765532, 107765533, 107774577, 107780083, 107780085, 107782809, 107782964, 107783011, 107784216, 107785592, 107786397, 107794849, 107798662, 107810546, 107810849, 107817549, 107819408, 107821430, 107821815, 107822434; beta-glucosidase: 107762201, 107766388, 107769686, 107776431, 107778511, 107778519, 107781911, 107783665, 107790445, 107794260, 107797996, 107802083, 107802093, 107811992, 107811995, 107813087, 107830168, 107830217, 107830730, 107832842.
UDP-glucuronate <=> UDP-apiose. UDP-glucuronate <=> UDP-apiose + CO2 (R01386). Catalysed by UDP-apiose/xylose synthase: 107766884, 107772423, 107787076.
